One subsystem of AGORA2 Klebsiella pneumoniae subsp pneumoniae KPNIH17, a genome-scale metabolic model of Klebsiella pneumoniae subsp pneumoniae KPNIH17, version 2.01: 8 reactions and 18 genes.
Reactions are grouped by the subsystem they have in other AGORA2 strains.

reaction | equation | compartment | EC | gene rule | PMID
N-acetylglutamate synthase | Acetyl-CoA + L-glutamate -> N-acetyl-L-glutamate(2-) + Coenzyme A + proton | cytoplasm | 2.3.1.1 | 1128951.3.2048_1.peg | -
Acetylornithine deacetylase, reversible | N(2)-acetyl-L-ornithine + Water <-> Acetate + Ornithine | cytoplasm | 3.5.1.14, 3.5.1.16 | 1128951.3.1297_14.peg or 1128951.3.2095.peg or 1128951.3.2177_14.peg or 1128951.3.2558_10.peg or 1128951.3.4093_10.peg | -
Glycine Amidinotransferase, Cytosolic | L-arginine + Glycine <-> guanidinoacetic acid + Ornithine | cytoplasm | 2.1.4.1 | KPNIH17_RS08260 or KPNIH17_RS26090 or WP_002887897.1 or KPNIH17_RS19065 or WP_002913732.1 | -
ornithine carbamoyltransferase | Carbamoyl phosphate + Ornithine <-> L-citrulline + proton + hydrogenphosphate | cytoplasm | 2.1.3.3 | 1128951.3.3079_21.peg | -
Ornithine Decarboxylase | proton + Ornithine -> Carbon dioxide + Putrescine | cytoplasm | 4.1.1.17 | KPNIH17_RS18400 or WP_004151766.1 or KPNIH17_RS17685 or WP_002915990.1 | -
Spermidine Synthase | S-Adenosylmethioninamine + Putrescine -> 5-Methylthioadenosine + proton + Spermidine | cytoplasm | 2.5.1.16 | KPNIH17_RS18470 | -
N-acetyl-g-glutamyl-phosphate reductase | 2-acetamido-5-oxopentanoate + Nicotinamide adenine dinucleotide phosphate + hydrogenphosphate <-> N-acetyl-L-gamma-glutamyl phosphate(3-) + proton + Nicotinamide adenine dinucleotide phosphate - reduced | cytoplasm | 1.2.1.38 | 1128951.3.3971_5.peg | -
L-Glutamate 5-Semialdehyde Dehydratase (Spontaneous) | L-Glutamate 5-semialdehyde -> 1-Pyrroline-5-carboxylate + Water + proton | cytoplasm | - | - | -

Genes: 1128951.3.2048_1.peg, 1128951.3.1297_14.peg, 1128951.3.2095.peg, 1128951.3.2177_14.peg, 1128951.3.2558_10.peg, 1128951.3.4093_10.peg, 1128951.3.3971_5.peg, KPNIH17_RS08260, KPNIH17_RS26090, WP_002887897.1, KPNIH17_RS19065, WP_002913732.1, 1128951.3.3079_21.peg, KPNIH17_RS18400, WP_004151766.1, KPNIH17_RS17685, WP_002915990.1, KPNIH17_RS18470

Subsystem: Urea cycle